KBase model GCF_000024765.1: Lipopolysaccharide biosynthesis
Organism: Halothiobacillus neapolitanus c2
18 reactions and 13 genes.
The model file names no subsystems; reactions are grouped by the subsystem or pathway that their identifiers have in BiGG, VMH, KEGG or MetaCyc, so a group may be only a fragment of its pathway.

reaction | equation | compartment | EC | gene rule | PMID
phosphoenolpyruvate:D-arabinose-5-phosphate C-(1-carboxyvinyl)transferase (phosphate-hydrolysing, 2-carboxy-2-oxoethyl-forming) | H2O + Phosphoenolpyruvate + D-Arabinose5-phosphate -> Phosphate + 3-Deoxy-D-manno-octulosonate8-phosphate | cytosol | 2.5.1.55, 4.1.2.16 | HNEAP_RS03350 | -
3-Deoxy-D-manno-octulosonate-8-phosphate 8-phosphohydrolase | H2O + 3-Deoxy-D-manno-octulosonate8-phosphate -> Phosphate + KDO | cytosol | 3.1.3.45 | HNEAP_RS03815 | -
CTP:3-deoxy-D-manno-octulosonate cytidylyltransferase | CTP + KDO -> PPi + H+ + CMP-KDO | cytosol | 2.7.7.38 | HNEAP_RS08595 | -
CMP-3-deoxy-D-manno-oct-2-ulosonate:(KDO)-lipid IVA 3-deoxy-D-manno-oct-2-ulosonate transferase | CMP-KDO + KDO-lipid IV(A) -> CMP + H+ + kdo2-lipid iva | cytosol | 2.4.99.13 | - | -
Endotoxin Synthesis (lauroyl transferase) | kdo2-lipid iva + Dodecanoyl-ACP -> Lauroyl-KDO2-lipid IV(A) + ACP | cytosol | 2.3.1.-, 2.3.1.241 | HNEAP_RS07425 and HNEAP_RS10565 and HNEAP_RS10330 | -
Endotoxin Synthesis (myristoyl transferase) | Lauroyl-KDO2-lipid IV(A) + Myristoyl-ACP -> kdo2-lipid a + ACP | cytosol | 2.3.1.- | HNEAP_RS10335 | -
CMP-3-deoxy-D-manno-oct-2-ulosonate:lipid IVA 3-deoxy-D-manno-oct-2-ulosonate transferase | CMP-KDO + Lipid IV(A) -> CMP + H+ + KDO-lipid IV(A) | cytosol | 2.4.99.12 | - | -
(R)-3-Hydroxytetradecanoly-[acyl-carrier-protein]:UDP-N-acetyl-glucosamine 3-O-(3-hydroxytetradecanoyl)transferase | UDP-N-acetylglucosamine + H+ + HMA -> UDP-3-O-(beta-hydroxymyristoyl)-N-acetylglucosamine + ACP | cytosol | 2.3.1.129 | HNEAP_RS07220 | -
UDP-3-O-[(3R)-3-hydroxymyristoyl]-N-acetylglucosamine amidohydrolase | H2O + UDP-3-O-(beta-hydroxymyristoyl)-N-acetylglucosamine <-> Acetate + UDP-3-O-(beta-hydroxymyristoyl)-D-glucosamine | cytosol | 3.5.1.108 | HNEAP_RS09960 | -
(3R)-3-hydroxymyristoyl-[acyl-carrier protein]:UDP-3-O-[(3R)-3-hydroxymyristoyl]-alpha-D-glucosamine N-acetyltransferase | UDP-3-O-(beta-hydroxymyristoyl)-D-glucosamine + HMA -> UDP-2,3-bis(3-hydroxytetradecanoyl)glucosamine + ACP | cytosol | 2.3.1.191 | HNEAP_RS07230 | -
UDP-2,3-bis(3-hydroxytetradecanoyl)glucosamine:2,3-bis-(3-hydroxytetradecanoyl)-alpha-D-glucosaminyl-1-phosphate 2,3-bis(3-hydroxytetradecanoyl)-glucosaminyltransferase | UDP-2,3-bis(3-hydroxytetradecanoyl)glucosamine + Lipid X <-> UDP + Lipid A disaccharide | cytosol | 2.4.1.182 | HNEAP_RS06155 | -
ATP:2,3,2',3'-tetrakis(3-hydroxytetradecanoyl)-D-glucosaminyl-beta-D-1,6-glucosaminyl-alpha-phosphate 4-O'-phosphotransferase | ATP + Lipid A disaccharide <-> ADP + H+ + Lipid IV(A) | cytosol | 2.7.1.130 | HNEAP_RS08605 | -
UDP-2,3-bis[(3R)-3-hydroxymyristoyl]-alpha-D-glucosamine 2,3-bis[(3R)-3-hydroxymyristoyl]-beta-D-glucosaminyl 1-phosphate phosphohydrolase | H2O + UDP-2,3-bis(3-hydroxytetradecanoyl)glucosamine -> 2 H+ + UMP + Lipid X | cytosol | 3.6.1.54 | HNEAP_RS05440 | -
D-glycero-beta-D-manno-heptose-7-phosphate aldose-ketose-isomerase | Sedoheptulose7-phosphate -> D-Glycero-D-manno-heptose7-phosphate | cytosol | 5.3.1.28 | - | -
ATP:D-glycero-beta-D-manno-heptose 7-phosphate 1-phosphotransferase | ATP + D-Glycero-D-manno-heptose7-phosphate -> ADP + H+ + D-Glycero-D-manno-heptose1-7-bisphosphate | cytosol | 2.7.1.167 | - | -
D-glycero-beta-D-manno-heptose 1,7-bisphosphate 7-phosphohydrolase | H2O + D-Glycero-D-manno-heptose1-7-bisphosphate -> Phosphate + D-Glycero-D-manno-heptose1-phosphate | cytosol | 3.1.3.82 | - | -
ATP:D-glycero-beta-D-manno-heptose 1-phosphate adenylyltransferase | ATP + D-Glycero-D-manno-heptose1-phosphate -> PPi + ADP-D-glycero-D-manno-heptose | cytosol | 2.7.7.70 | - | -
ADP-D-glycero-D-manno-heptose 6-epimerase | ADP-D-glycero-D-manno-heptose -> ADP-L-glycero-D-manno-heptose | cytosol | 5.1.3.20 | - | -

Genes: HNEAP_RS08605, HNEAP_RS03350, HNEAP_RS03815, HNEAP_RS06155, HNEAP_RS10335, HNEAP_RS07230, HNEAP_RS09960, HNEAP_RS08595, HNEAP_RS07425, HNEAP_RS10565, HNEAP_RS10330, HNEAP_RS07220, HNEAP_RS05440